Hyaluronan Metabolism in Mus musculus
Subsystem of iMM1415 (ImNotaGit/MTA), a genome-scale metabolic model of Mus musculus. It holds 5 reactions and 6 genes.

reaction | equation | compartment | EC | gene rule | PMID
Beta-glucuronidase, lysosomal | H2O + Hyaluronan => D-Glucuronate + Hyaluronan degradation product 1 | lysosome | - | Gusb | -
Beta-N-acetylhexosaminidase, lysosomal | H2O + Hyaluronan degradation product 1 => N-Acetyl-D-glucosamine + Hyaluronan biosynthesis, precursor 1 | lysosome | - | (Hexa and Hexb) or Hexa or Hexb | -
Beta-glucuronidase, lysosomal | 2 H2O + Hyaluronan biosynthesis, precursor 1 => N-Acetyl-D-glucosamine + D-Glucuronate | lysosome | - | Gusb | -
Hyaluronan synthase | UDP-N-acetyl-D-glucosamine [cytosol] + UDP-D-glucuronate [cytosol] => 2 H+ [cytosol] + 2 UDP C9H11N2O12P2 [cytosol] + Hyaluronan biosynthesis, precursor 1 [extracellular space] | several | - | Has3 or Has1 or Has3 or Has2 | -
Hyaluronan synthase | UDP-N-acetyl-D-glucosamine [cytosol] + UDP-D-glucuronate [cytosol] + Hyaluronan biosynthesis, precursor 1 [extracellular space] => 2 H+ [cytosol] + 2 UDP C9H11N2O12P2 [cytosol] + Hyaluronan [extracellular space] | several | - | Has3 or Has1 or Has3 or Has2 | -